283734.2283 (emmamglass/PATHGENN): Starch and sucrose metabolism
Organism: Staphylococcus pseudintermedius
13 reactions and 15 genes.
The model file names no subsystems; reactions are grouped by the subsystem or pathway that their identifiers have in BiGG, VMH, KEGG or MetaCyc, so a group may be only a fragment of its pathway.
Gene identifiers with a prefix, such as ssd:SPSINT_2377, appear to be sequence matches in KEGG and can belong to other species.

1. maltose glucohydrolase, EC 3.2.1.20
   Maltose + H2O ⇌ 2 ALPHA-D-GLUCOSE  (cytosol)
   Genes: ssd:SPSINT_2377 or dco:SAMEA4475696_1400 or lan:Lacal_0669

2. R06088, EC 3.2.1.20, 3.2.1.26, 3.2.1.48
   H2O + Sucrose ⇌ FRUCTOSE + ALPHA-D-GLUCOSE  (cytosol)
   Genes: ssd:SPSINT_2377 or ssd:SPSINT_1705 or dco:SAMEA4475696_1400 or lan:Lacal_0669

3. Maltose-6'-phosphate 6-phosphoglucohydrolase, EC 3.2.1.122
   H2O + maltose-6-phosphate ⇌ ALPHA-D-GLUCOSE + 6-O-phosphonato-alpha-D-glucopyranose  (cytosol)
   Genes: ssd:SPSINT_0094

4. Alpha,Alpha-Trehalose-6-Phosphate Phosphoglucohydrolase, EC 3.2.1.122
   H2O + Trehalose 6-phosphate ⇌ ALPHA-D-GLUCOSE + 6-O-phosphonato-alpha-D-glucopyranose  (cytosol)
   Genes: ssd:SPSINT_0094 or sdt:SPSE_2341

5. Hexokinase, EC 2.7.1.1, 2.7.1.4
   ATP + FRUCTOSE ⇌ ADP + H+ + 6-O-phosphonato-beta-D-fructofuranose  (cytosol)
   Genes: ssd:SPSINT_1704

6. rxn11965, EC 2.7.1.69
   TRHL + Protein N-pros-phosphohistidine ⇌ Trehalose 6-phosphate + Protein histidine  (cytosol)
   Genes: ssd:SPSINT_1134 or ssd:SPSINT_0136

7. Protein-N(pai)-phosphohistidine:sugar N(pai)-phosphotransferase, EC 2.7.1.69
   Maltose + Protein N-pros-phosphohistidine ⇌ maltose-6-phosphate + Protein histidine  (cytosol)
   Genes: ssd:SPSINT_1134 or sdt:SPSE_2377 or sdt:SPSE_2216

8. R06212, EC 2.7.1.69
   Sucrose + Protein N-pros-phosphohistidine ⇌ 6-Phosphosucrose + Protein histidine  (cytosol)
   Genes: sdt:SPSE_0429

9. Beta-Fructofuranosidase, EC 3.2.1.26
   6-Phosphosucrose + H2O ⇌ D-glucose-6-phosphate + D-Fructose  (cytosol)
   Genes: ssd:SPSINT_1705

10. UDP glucuronic epimerase, EC 5.1.3.6
   UDPglucuronate ⇌ UDPgalacturonate  (cytosol)
   Genes: deo:CAY53_10930

11. beta-D-Glucose 1-phosphate 1,6-phosphomutase, EC 5.4.2.6
   beta-D-Glucose 1-phosphate ⇌ beta-D-Glucose 6-phosphate  (cytosol)
   Genes: seon:BWZ22_01130

12. D-Glucoside glucohydrolase, EC 3.2.1.21
   D-Glucoside + H2O ⇌ ROH + D-Glucose  (cytosol)
   Genes: mfol:DXT68_14260

13. Cellobiose Glucohydrolase, EC 3.2.1.21
   CELB + H2O ⇌ 2 beta-D-Glucose  (cytosol)
   Genes: mfol:DXT68_14260

Genes: ssd:SPSINT_2377, dco:SAMEA4475696_1400, lan:Lacal_0669, ssd:SPSINT_1705, ssd:SPSINT_1134, ssd:SPSINT_0136, sdt:SPSE_2377, sdt:SPSE_2216, deo:CAY53_10930, seon:BWZ22_01130, ssd:SPSINT_0094, sdt:SPSE_2341, sdt:SPSE_0429, ssd:SPSINT_1704, mfol:DXT68_14260